Glycine, serine and threonine metabolism in Dichelobacter nodosus (strain VCS1703A)
Subsystem of Path2Models BMID000000140863, a genome-scale metabolic model of Dichelobacter nodosus (strain VCS1703A). It holds 19 reactions and 22 genes.
The model assigns no subsystems; reactions are grouped by the KEGG pathway of their KEGG reaction, so a group may be only a fragment of its pathway. Arrows are two-way because the pipeline did not curate directions.

reaction | equation | compartment | EC | gene rule | PMID
MNXR861_i: ATP:L-aspartate 4-phosphotransferase | ATP + L-aspartate(1-) ⇌ 4-phosphonato-L-aspartic acid(2-) + ADP | intracellular | 2.7.2.4 | DNO_RS01380 or MetaCyc_GHHS_285_MONOMER | -
MNXR832_i: L-Aspartate-4-semialdehyde:NADP+ oxidoreductase (phosphorylating) | H(+) + 4-phosphonato-L-aspartic acid(2-) + NADPH ⇌ L-aspartate 4-semialdehyde + NADP(+) + phosphate | intracellular | 1.2.1.11 | asd or MetaCyc_GHHS_1050_MONOMER | -
MNXR3045_i: L-homoserine:NADP+ oxidoreductase | H(+) + L-aspartate 4-semialdehyde + NADPH ⇌ L-homoserine zwitterion + NADP(+) | intracellular | 1.1.1.3 | - | -
MNXR3016_i: D-Glycerate:NADP+ 2-oxidoreductase | H(+) + 3-hydroxypyruvate + NADPH ⇌ D-glycerate + NADP(+) | intracellular | 1.1.1.79, 1.1.1.81, 1.1.1.92 | DNO_RS04180 | -
MNXR2769_i: D-Glycerate:NAD+ 2-oxidoreductase | H(+) + NADH(2-) + 3-hydroxypyruvate ⇌ D-glycerate + NAD(+) | intracellular | 1.1.1.26, 1.1.1.29, 1.1.1.79, 1.1.1.81 | DNO_RS04180 | -
MNXR2572_i: dihydrolipoylprotein:NAD+ oxidoreductase | H(+) + NADH(2-) + lipoylprotein ⇌ dihydrolipoylprotein + NAD(+) | intracellular | 1.8.1.4 | lpdA | -
MNXR55550_i: S-aminomethyldihydrolipoylprotein:(6S)-tetrahydrofolate aminomethyltransferase (ammonia-forming) | NH4(+) + dihydrolipoylprotein + (6R)-5,10-methylenetetrahydrofolate ⇌ (6S)-5,6,7,8-tetrahydrofolate + S(8)-aminomethyldihydrolipoylprotein | intracellular | 2.1.2.10 | gcvT or glyA | -
MNXR55549_i: glycine:lipoylprotein oxidoreductase (decarboxylating and acceptor-aminomethylating) | CO(2) + S(8)-aminomethyldihydrolipoylprotein ⇌ glycine + lipoylprotein | intracellular | 1.4.4.2 | gcvP | -
MNXR2619_i: 5,10-Methylenetetrahydrofolate:glycine hydroxymethyltransferase | (6R)-5,10-methylenetetrahydrofolate + H2O + glycine ⇌ L-serine + (6S)-5,6,7,8-tetrahydrofolate | intracellular | 2.1.2.1 | glyA or gcvT or MetaCyc_GHHS_476_MONOMER | -
MNXR4812_i: L-serine ammonia-lyase | NH4(+) + pyruvate ⇌ L-serine | intracellular | 4.2.1.13, 4.3.1.15, 4.3.1.17, 4.3.1.19 | DNO_RS03020 or ilvA or MetaCyc_GHHS_619_MONOMER | -
MNXR58187_i: CDP-diacylglycerol:L-serine 3-phosphatidyltransferase | H(+) + CMP + 3-sn-phosphatidyl-L-serine ⇌ a CDP-diacylglycerol + L-serine | intracellular | 2.7.8.8 | pssA or MetaCyc_GHHS_565_MONOMER | -
MNXR5465_i: L-Serine:glyoxylate aminotransferase | L-serine + glyoxylate ⇌ glycine + 3-hydroxypyruvate | intracellular | 2.6.1.45 | glyA | -
MNXR4486_i: O-phospho-L-serine phosphohydrolase | H2O + O-phospho-L-serine ⇌ L-serine + phosphate | intracellular | 3.1.3.2, 3.1.3.26, 3.1.3.3, 3.1.3.8 | - | -
MNXR4184_i: 3-Phospho-D-glycerate:NAD+ 2-oxidoreductase | H(+) + NADH(2-) + 3-phospho-hydroxypyruvate ⇌ 3-phospho-D-glycerate + NAD(+) | intracellular | 1.1.1.95 | MetaCyc_GHHS_845_MONOMER | -
MNXR4195_i: 2-Phospho-D-glycerate 2,3-phosphomutase | 3-phospho-D-glycerate ⇌ 2-phospho-D-glycerate | intracellular | 5.4.2.1, 5.4.2.4 | gpmA or MetaCyc_GHHS_1341_MONOMER or MetaCyc_GHHS_706_MONOMER | -
MNXR5057_i: L-threonine:NAD+ oxidoreductase | 2 H(+) + NADH(2-) + L-2-amino-3-oxobutanoate ⇌ L-threonine zwitterion + NAD(+) | intracellular | 1.1.1.103 | - | -
MNXR5058_i: L-threonine ammonia-lyase (2-oxobutanoate-forming) | NH4(+) + 2-oxobutanoate ⇌ L-threonine zwitterion | intracellular | 4.3.1.19 | ilvA or MetaCyc_GHHS_323_MONOMER | -
MNXR32268_i: 3-Phosphoserine:2-oxoglutarate aminotransferase | 2-oxoglutarate + O-phospho-L-serine ⇌ 3-phospho-hydroxypyruvate + L-glutamate | intracellular | 2.6.1.52 | serC or MetaCyc_GHHS_670_MONOMER | -
MNXR314_i: aminoacetone:oxygen oxidoreductase(deaminating) | NH4(+) + hydrogen peroxide + methylglyoxal ⇌ ammonioacetone + H2O + dioxygen | intracellular | 1.4.3.21, 1.4.3.4 | - | -